AGORA2 Bacillus thuringiensis serovar andalousiensis BGSC 4AW1: CoA synthesis
Organism: Bacillus thuringiensis serovar andalousiensis BGSC 4AW1
11 reactions and 14 genes.

1. acyl-carrier protein synthase (ACPS1), EC 2.7.8.7
   apoprotein + CoA => acyl carrier protein + H+ + adenosine 3,5-bismonophosphate(4-)  (cytosol)
   Genes: BTHUR0009_RS01290
   MetaNetX MNXR81542

2. 3-methyl-2-oxobutanoate hydroxymethyltransferase (MOHMT), EC 2.1.2.11
   3-methyl-2-oxobutanoate + H2O + 5,10-Methylenetetrahydrofolate => 2-Dehydropantoate + 5,6,7,8-Tetrahydrofolate  (cytosol)
   Genes: 527032.3.2691.peg
   MetaNetX MNXR3626

3. 2-dehydropantoate 2-reductase (DPR), EC 1.1.1.169
   2-Dehydropantoate + H+ + NADPH => NADP+ + (R)-Pantoate  (cytosol)
   Genes: 527032.3.3106.peg or 527032.3.5273.peg

4. pantothenate synthase (PANTS), EC 6.3.2.1
   beta-alanine + ATP + (R)-Pantoate => AMP + H+ + (R)-Pantothenate + Diphosphate  (cytosol)
   Genes: 527032.3.2690.peg
   MetaNetX MNXR4088

5. Pantothenate Kinase (PNTK), EC 2.7.1.33
   ATP + (R)-Pantothenate => D-4-Phosphopantothenate + ADP + H+  (cytosol)
   Genes: 527032.3.2896_9.peg or 527032.3.4322_8.peg
   Rhea 16376; KEGG R03018; MetaNetX MNXR103050

6. Phosphopantothenate-Cysteine Ligase (PPNCL3), EC 6.3.2.-, 6.3.2.5
   D-4-Phosphopantothenate + ATP + L-cysteine => N-((R)-4-Phosphopantothenoyl)-L-cysteine + AMP + H+ + Diphosphate  (cytosol)
   Genes: BTHUR0009_RS18270 or BTHUR0009_RS14275
   Rhea 25159; KEGG R04230; MetaNetX MNXR103120

7. Phosphopantothenoylcysteine Decarboxylase (PPCDC), EC 4.1.1.36
   N-((R)-4-Phosphopantothenoyl)-L-cysteine + H+ => CO2 + Pantetheine 4-phosphate  (cytosol)
   Genes: 527032.3.5123.peg
   Rhea 16796; KEGG R03269; MetaNetX MNXR103098

8. Phosphopantetheine Adenylyltransferase (Ec 2.7.7.3) (PTPAT)
   ATP + H+ + Pantetheine 4-phosphate => Dephospho-CoA + Diphosphate  (cytosol)
   Genes: 527032.3.1196_16.peg or 527032.3.5264_15.peg
   MetaNetX MNXR4514

9. Dephospho Coenzyme A Kinase (DPCOAK), EC 2.7.1.24
   ATP + Dephospho-CoA => ADP + CoA + H+  (cytosol)
   Genes: 527032.3.269_12.peg
   Rhea 18248; KEGG R00130; MetaNetX MNXR97762

10. ATP:Pantothenate 4-Phosphotransferase (r0578), EC 2.7.1.33
   ATP + pantetheine <=> ADP + H+ + Pantetheine 4-phosphate  (cytosol)
   Genes: 527032.3.2896_9.peg or 527032.3.4322_8.peg
   MetaNetX MNXR5843

11. (R)-4-Phosphopantothenate:L-Cysteine Ligase Ec:6.3.2.5 (r0671)
   D-4-Phosphopantothenate + CTP + L-cysteine => N-((R)-4-Phosphopantothenoyl)-L-cysteine + CMP + H+ + Diphosphate  (cytosol)
   Genes: 527032.3.4301.peg or 527032.3.5123.peg
   MetaNetX MNXR4400